Cardiolipin Biosynthesis CL(i-14:0/a-15:0/a-17:0/i-21:0) (SMP0061225, PW062176)

Organism: Homo sapiens
Category: Disease

Description:
Cardiolipin (CL) is an important component of the inner mitochondrial membrane where it constitutes about 20% of the total lipid composition. It is essential for the optimal function of numerous enzymes that are involved in mitochondrial energy metabolism. (Wikipedia) Cardiolipin biosynthesis occurs mainly in the mitochondria, but there also exists an alternative synthesis route for CDP-diacylglycerol that takes place in the endoplasmic reticulum. This second route may supplement this pathway. All membrane-localized enzymes are coloured dark green in the image. First, dihydroxyacetone phosphate (or glycerone phosphate) from glycolysis is used by the cytosolic enzyme glycerol-3-phosphate dehydrogenase [NAD(+)] to synthesize sn-glycerol 3-phosphate. Second, the mitochondrial outer membrane enzyme glycerol-3-phosphate acyltransferase esterifies an acyl-group to the sn-1 position of sn-glycerol 3-phosphate to form 1-acyl-sn-glycerol 3-phosphate (lysophosphatidic acid or LPA). Third, the enzyme 1-acyl-sn-glycerol-3-phosphate acyltransferase converts LPA into phosphatidic acid (PA or 1,2-diacyl-sn-glycerol 3-phosphate) by esterifying an acyl-group to the sn-2 position of the glycerol backbone. PA is then transferred to the inner mitochondrial membrane to continue cardiolipin synthesis. Fourth, magnesium-dependent phosphatidate cytidylyltransferase catalyzes the conversion of PA into CDP-diacylglycerol. Fifth, CDP-diacylglycerol--glycerol-3-phosphate 3-phosphatidyltransferase synthesizes phosphatidylglycerophosphate (PGP). Sixth, phosphatidylglycerophosphatase and protein-tyrosine phosphatase dephosphorylates PGP to form phosphatidylglycerol (PG). Last, cardiolipin synthase catalyzes the synthesis of cardiolipin by transferring a phosphatidyl group from a second CDP-diacylglycerol to PG. It requires a divalent metal cation cofactor. Newly synthesized cardiolipins undergo remodeling, a process carried out by the enzyme tafazzin. A mutated tafazzin gene disrupts this post-synthetic remodeling and causes Barth syndrome (BTHS), an X-linked human disease (PMID: 16973164). BTHS patients seem to lack acyl specificity and consequently, many potential cardiolipin species can exist (PMID: 16226238).

Proteins:
Phosphatidate cytidylyltransferase 2 (CDS2, O95674); Cardiolipin synthase (CRLS1, Q9UJA2); CDP-diacylglycerol--glycerol-3-phosphate 3-phosphatidyltransferase, mitochondrial (PGS1, Q32NB8); Glycerol-3-phosphate acyltransferase 1, mitochondrial (GPAM, Q9HCL2); Glycerol-3-phosphate dehydrogenase [NAD(+)], cytoplasmic (GPD1, P21695); Phosphatidylglycerophosphatase and protein-tyrosine phosphatase 1 (PTPMT1, Q8WUK0); 1-acyl-sn-glycerol-3-phosphate acyltransferase epsilon (AGPAT5, Q9NUQ2)

Metabolites:
Anteisopentadecanoyl-CoA; CDP-DG(a-17:0/i-21:0); CDP-DG(i-14:0/a-15:0); CL(i-14:0/a-15:0/a-17:0/i-21:0); Coenzyme A; Cytidine monophosphate; Cytidine triphosphate; Dihydroxyacetone phosphate; Glycerol 3-phosphate; Hydrogen Ion; Isotetradecanoyl-CoA; LPA(i-14:0/0:0); NAD; NADH; PA(i-14:0/a-15:0); PG(i-14:0/a-15:0); PGP(i-14:0/a-15:0); Phosphate; Pyrophosphate; Water

Reactions and transport:
1. NADH + Dihydroxyacetone phosphate + Hydrogen Ion => NAD + Glycerol 3-phosphate; catalysed by Glycerol-3-phosphate dehydrogenase [NAD(+)], cytoplasmic (GPD1)
2. Isotetradecanoyl-CoA + Glycerol 3-phosphate => Coenzyme A + LPA(i-14:0/0:0); catalysed by Glycerol-3-phosphate acyltransferase 1, mitochondrial (GPAM)
3. LPA(i-14:0/0:0) + Anteisopentadecanoyl-CoA => Coenzyme A + PA(i-14:0/a-15:0); catalysed by 1-acyl-sn-glycerol-3-phosphate acyltransferase epsilon (AGPAT5)
4. Cytidine triphosphate + PA(i-14:0/a-15:0) => CDP-DG(i-14:0/a-15:0) + Pyrophosphate; catalysed by Phosphatidate cytidylyltransferase 2 (CDS2); EC 2.7.7.41
5. CDP-DG(i-14:0/a-15:0) + Glycerol 3-phosphate => Cytidine monophosphate + PGP(i-14:0/a-15:0); catalysed by CDP-diacylglycerol--glycerol-3-phosphate 3-phosphatidyltransferase, mitochondrial (PGS1); EC 2.7.8.5
6. Water + PGP(i-14:0/a-15:0) => PG(i-14:0/a-15:0) + Phosphate; catalysed by Phosphatidylglycerophosphatase and protein-tyrosine phosphatase 1 (PTPMT1)
7. CDP-DG(a-17:0/i-21:0) + PG(i-14:0/a-15:0) => Cytidine monophosphate + CL(i-14:0/a-15:0/a-17:0/i-21:0); catalysed by Cardiolipin synthase (CRLS1)

Linked pathways:
Glycolysis via Dihydroxyacetone phosphate

References:
PMID 16678169, PMID 21173190, PMID 22409430, PMID 18238778, PMID 16460752, PMID 24549054, PMID 7772607, PMID 14702039, PMID 17974005